One subsystem of Lactobacillus_reuteri_MM4_1A_ (opencobra/cobratoolbox), a genome-scale metabolic model of Limosilactobacillus reuteri MM4-1A: 4 reactions and 1 gene.

1. Glycochenodeoxycholate hydrolysis by bile salt hydrolase (EC 3.5.1.24)
   glycochenodeoxycholate + Water -> proton + chenodeoxycholate + Glycine  (extracellular space)
   Genes: 548485.3.peg.1120

2. Glycocholate hydrolysis by bile salt hydrolase (EC 3.5.1.24)
   glycocholate + Water -> proton + Cholate + Glycine  (extracellular space)
   Genes: 548485.3.peg.1120

3. Taurochenodeoxycholate hydrolysis by bile salt hydrolase (EC 3.5.1.24, EC 3.5.1.74)
   Water + taurochenodeoxycholate -> proton + chenodeoxycholate + Taurine  (extracellular space)
   Genes: 548485.3.peg.1120

4. Taurocholate hydrolysis by bile salt hydrolase (EC 3.5.1.24)
   Water + taurocholate -> proton + Cholate + Taurine  (extracellular space)
   Genes: 548485.3.peg.1120

Subsystem: Bile acid metabolism